KBase model GCF_000015565.1: Pantothenate and CoA biosynthesis
Organism: Verminephrobacter eiseniae EF01-2
11 reactions and 12 genes.
The model file names no subsystems; reactions are grouped by the subsystem or pathway that their identifiers have in BiGG, VMH, KEGG or MetaCyc, so a group may be only a fragment of its pathway.

- CoA + apo-ACP <-> Adenosine 3-5-bisphosphate + ACP in the cytosol. CoA:apo-[acyl-carrier-protein] pantetheinephosphotransferase (EC 2.7.8.-, 2.7.8.7), encoded by acpS and VEIS_RS11490.
- ATP + PAN <-> ADP + H+ + 4-phosphopantothenate in the cytosol. ATP:pantothenate 4'-phosphotransferase (EC 2.7.1.33), encoded by VEIS_RS10600.
- CTP + L-Cysteine + 4-phosphopantothenate -> PPi + CMP + 2 H+ + (R)-4'-Phosphopantothenoyl-L-cysteine in the cytosol. (R)-4'-Phosphopantothenate:L-cysteine ligase (EC 6.3.2.5), encoded by coaBC.
- H+ + (R)-4'-Phosphopantothenoyl-L-cysteine -> CO2 + Phosphopantetheine in the cytosol. N-[(R)-4'-Phosphopantothenoyl]-L-cysteine carboxy-lyase (EC 4.1.1.36), encoded by coaBC.
- ATP + Phosphopantetheine <-> PPi + Dephospho-CoA in the cytosol. ATP:pantetheine-4'-phosphate adenylyltransferase (EC 2.7.7.3), encoded by coaD.
- ATP + Dephospho-CoA -> ADP + CoA + H+ in the cytosol. ATP:dephospho-CoA 3'-phosphotransferase (EC 2.7.1.24), encoded by coaE.
- ATP + L-Cysteine + 4-phosphopantothenate -> PPi + AMP + 2 H+ + (R)-4'-Phosphopantothenoyl-L-cysteine in the cytosol. (R)-4'-Phosphopantothenate:L-cysteine ligase (EC 6.3.2.5, 6.3.2.51), encoded by coaBC.
- NADP + Pantoate <-> NADPH + H+ + 2-Dehydropantoate in the cytosol. (R)-Pantoate:NADP+ 2-oxidoreductase (EC 1.1.1.169), encoded by ilvC or (VEIS_RS22545 and VEIS_RS17235).
- H2O + 3-Methyl-2-oxobutanoate + 5-10-Methylenetetrahydrofolate <-> Tetrahydrofolate + 2-Dehydropantoate in the cytosol. 5,10-Methylenetetrahydrofolate:3-methyl-2-oxobutanoate hydroxymethyltransferase (EC 2.1.2.11), encoded by panB.
- NADPH + H+ + ALCTT <-> NADP + 2,3-Dihydroxy-isovalerate in the cytosol. 2,3-Dihydroxy-3-methylbutanoate:NADP+ oxidoreductase (isomerizing) (EC 1.1.1.86), encoded by ilvC.
- 2,3-Dihydroxy-isovalerate -> H2O + 3-Methyl-2-oxobutanoate in the cytosol. 2,3-Dihydroxy-3-methylbutanoate hydro-lyase (EC 4.2.1.9), encoded by araD and ilvD and ilvD.

Genes: coaBC, araD, ilvD, coaE, coaD, acpS, VEIS_RS11490, VEIS_RS10600, ilvC, VEIS_RS22545, VEIS_RS17235, panB